Sulfur metabolism in Corynebacterium matruchotii ATCC 14266
Subsystem of EMBL GEMs Corynebacterium matruchotii ATCC 14266, a genome-scale metabolic model of Corynebacterium matruchotii ATCC 14266. It holds 3 reactions and 3 genes.
The model file names no subsystems; reactions are grouped by the subsystem or pathway that their identifiers have in BiGG, VMH, KEGG or MetaCyc, so a group may be only a fragment of its pathway.

reaction | equation | compartment | EC | gene rule | PMID
APSR: Adenosine 5'-phosphosulfate reductase; | Adenosine 5'-phosphosulfate + Reduced thioredoxin → AMP + 2 H+ + Sulfite + Oxidized thioredoxin | cytosol | 1.8.4.10 | HMPREF0299_RS03800 | -
MSHAMID | H2O + Bimane conjugated mycothiol (mtb) → 1D-myo-inositol 2-deoxy-D-glucopyranoside + Acetyl-cystine-bimane | cytosol | - | mca | -
MSHS: Mycothiol synthase | Acetyl-CoA + Cys-1D-myo-inositol 2-deoxy-D-glucopyranoside → Coenzyme A + Mycothiol (reduced) | cytosol | - | mshD | -